seed:Deoxyribose and Deoxynucleoside Catabolism/Deoxyribose to Glyceraldehyde3P in Escherichia coli K-12
Subsystem of Escherichia coli str. K-12 substr. MG1655 merged with RP_model_1_1 (brsynth/rptools), a genome-scale metabolic model of Escherichia coli K-12. It holds 4 reactions and 3 genes.
The model file names no subsystems; reactions are grouped by the subsystem or pathway that their identifiers have in BiGG, VMH, KEGG or MetaCyc, so a group may be only a fragment of its pathway.

- 2-deoxy-D-ribose 1-phosphate + uracil <=> 2'-deoxyuridine + phosphate in the cytoplasm. R13E232DF (EC 2.4.2.1, 2.4.2.2, 2.4.2.23, 2.4.2.3, 2.4.2.4), encoded by DEOD_ECOLI or TYPH_ECOLI.
- 2-deoxy-D-ribose 1-phosphate + adenine <=> 2'-deoxyadenosine + phosphate in the cytoplasm. R156511C (EC 2.4.2.1, 2.4.2.4), encoded by DEOD_ECOLI.
- 2-deoxy-D-ribose 1-phosphate + guanine <=> 2'-deoxyguanosine + phosphate in the cytoplasm. R5A5D106D (EC 2.4.2.1, 2.4.2.4), encoded by DEOD_ECOLI or XAPA_ECOLI.
- 2-deoxy-D-ribose 1-phosphate + thymine <=> thymidine + phosphate in the cytoplasm. RFC97B382 (EC 2.4.2.2, 2.4.2.3, 2.4.2.4), encoded by TYPH_ECOLI.

Genes: DEOD_ECOLI, TYPH_ECOLI, XAPA_ECOLI